One subsystem of 1380768.3 (emmamglass/PATHGENN), a genome-scale metabolic model of Campylobacter jejuni subsp. jejuni 00-2538: 38 reactions and 10 genes.
The model file names no subsystems; reactions are grouped by the subsystem or pathway that their identifiers have in BiGG, VMH, KEGG or MetaCyc, so a group may be only a fragment of its pathway.
The model names genes by KEGG entries, such as pmx:PERMA_1399. These are probably homologs, not this organism's own genes.

1. (3R)-3-Hydroxypalmitoyl-[acyl-carrier-protein]:NADP+ oxidoreductase, EC 1.1.1.100, 2.3.1.85, 2.3.1.86
   R-3-hydroxypalmitoyl-acyl-carrierprotein- + NADP + 2 H+ ⇌ 3-oxohexadecanoyl-acp + NADPH  (cytosol)
   Genes: pmx:PERMA_1399 or cje:Cj0435

2. 3-oxoacyl-[acyl-carrier-protein] synthase, EC 2.3.1.179, 2.3.1.180, 2.3.1.41
   Myristoyl-ACP + Malonyl-acyl-carrierprotein- ⇌ CO2 + 3-oxohexadecanoyl-acp + ACP  (cytosol)
   Genes: cje:Cj0442

3. 3-oxo-hexanoyl-[acyl-carrier protein] synthase, EC 2.3.1.179, 2.3.1.180, 2.3.1.41
   Malonyl-acyl-carrierprotein- + Butyryl-ACP ⇌ CO2 + 3-Oxohexanoyl-[acp] + ACP  (cytosol)
   Genes: cje:Cj0442

4. 3-Hydroxyhexanoyl-[Acyl-Carrier Protein] Reductase, EC 1.1.1.100, 2.3.1.85, 2.3.1.86
   D-3-Hydroxyhexanoyl-[acp] + NADP ⇌ 3-Oxohexanoyl-[acp] + NADPH  (cytosol)
   Genes: pmx:PERMA_1399 or cje:Cj0435

5. 3-oxo-decanoyl-[acyl-carrier protein] synthase, EC 2.3.1.179, 2.3.1.180, 2.3.1.41
   Octanoyl-ACP + Malonyl-acyl-carrierprotein- ⇌ CO2 + 3-oxodecanoyl-acp + ACP  (cytosol)
   Genes: cje:Cj0442

6. (3R)-3-Hydroxydecanoyl-[acyl-carrier-protein]:NADP+ oxidoreductase, EC 1.1.1.100, 2.3.1.85, 2.3.1.86
   (R)-3-Hydroxydecanoyl-[acyl-carrier protein] + NADP ⇌ 3-oxodecanoyl-acp + NADPH + H+  (cytosol)
   Genes: pmx:PERMA_1399 or cje:Cj0435

7. Beta-Ketoacyl-Acp Synthetase, EC 2.3.1.179, 2.3.1.180, 2.3.1.41
   Dodecanoyl-ACP + Malonyl-acyl-carrierprotein- ⇌ CO2 + 3-oxotetradecanoyl-acp + ACP  (cytosol)
   Genes: cje:Cj0442

8. 3-Oxo-Meristoyl-[Acyl-Carrier Protein] Reductase, EC 1.1.1.100, 2.3.1.85, 2.3.1.86
   NADP + HMA ⇌ 3-oxotetradecanoyl-acp + NADPH  (cytosol)
   Genes: pmx:PERMA_1399 or cje:Cj0435

9. 3-oxo-octanoyl-[acyl-carrier protein] synthase, EC 2.3.1.179, 2.3.1.180, 2.3.1.41
   H+ + Hexanoyl-ACP + Malonyl-acyl-carrierprotein- ⇌ CO2 + 3-oxooctanoyl-acp + ACP  (cytosol)
   Genes: cje:Cj0442

10. (3R)-3-Hydroxyoctanoyl-[acyl-carrier-protein]:NADP+ oxidoreductase, EC 1.1.1.100, 2.3.1.85, 2.3.1.86
   (R)-3-Hydroxyoctanoyl-[acyl-carrier protein] + NADP ⇌ 3-oxooctanoyl-acp + NADPH + H+  (cytosol)
   Genes: pmx:PERMA_1399 or cje:Cj0435

11. Acetoacetyl-[Acyl-Carrier Protein] Synthase, EC 2.3.1.179, 2.3.1.180, 2.3.1.41
   Acetyl-ACP + Malonyl-acyl-carrierprotein- ⇌ CO2 + Acetoacetyl-ACP + ACP  (cytosol)
   Genes: cje:Cj0442

12. (3R)-3-Hydroxybutanoyl-[acyl-carrier protein]:NADP+ oxidoreductase, EC 1.1.1.100, 2.3.1.85, 2.3.1.86
   (R)-3-Hydroxybutanoyl-[acyl-carrier protein] + NADP ⇌ Acetoacetyl-ACP + NADPH  (cytosol)
   Genes: pmx:PERMA_1399 or cje:Cj0435

13. 3-oxo-dodecanoyl-[acyl-carrier protein] synthase, EC 2.3.1.179, 2.3.1.180, 2.3.1.41
   Decanoyl-ACP + Malonyl-acyl-carrierprotein- ⇌ CO2 + 3-oxododecanoyl-acp + ACP  (cytosol)
   Genes: cje:Cj0442

14. 3-Oxo-Dodecanoyl-[Acyl-Carrier Protein] Reductase, EC 1.1.1.100, 2.3.1.85, 2.3.1.86
   D-3-Hydroxydodecanoyl-[acp] + NADP ⇌ 3-oxododecanoyl-acp + NADPH  (cytosol)
   Genes: pmx:PERMA_1399 or cje:Cj0435

15. 3-Oxoacyl-[Acyl-Carrier-Protein] Synthase Homolog, EC 2.3.1.-, 2.3.1.179, 2.3.1.41
   H+ + hexadecanoyl-acp + Malonyl-acyl-carrierprotein- ⇌ 3-Oxostearoyl-[acp] + CO2 + ACP  (cytosol)
   Genes: cje:Cj0442

16. FabD, EC 2.3.1.39, 2.3.1.85, 2.3.1.86
   H+ + Malonyl-CoA + ACP ⇌ CoA + Malonyl-acyl-carrierprotein-  (cytosol)
   Genes: cje:Cj0116

17. C-acyltransferase(decarboxylating, oxoacyl- and enoyl-reducing), EC 1.3.1.9, 2.3.1.86
   Myristoyl-ACP + NAD ⇌ (2E)-Tetradecenoyl-[acp] + NADH + 2 H+  (cytosol)
   Genes: cje:Cj1400c

18. C-acyltransferase(decarboxylating, oxoacyl- and enoyl-reducing and, EC 1.3.1.10, 2.3.1.85
   NADP + Myristoyl-ACP ⇌ NADPH + 2 H+ + (2E)-Tetradecenoyl-[acp]  (cytosol)
   Genes: cje:Cj1400c

19. Fatty-Acid Synthase, EC 2.3.1.85, 2.3.1.86, 4.2.1.59
   HMA ⇌ H2O + (2E)-Tetradecenoyl-[acp]  (cytosol)
   Genes: cjej:N564_00258

20. Fatty-Acid Synthase, EC 2.3.1.85, 2.3.1.86, 4.2.1.58
   (R)-3-Hydroxyoctanoyl-[acyl-carrier protein] ⇌ H2O + (2E)-Octenoyl-[acp]  (cytosol)
   Genes: cjej:N564_00258

21. Enoyl-[Acyl-Carrier-Protein] Reductase (Nadph) (N-C8:0), EC 1.3.1.10, 1.3.1.39, 2.3.1.85
   (2E)-Octenoyl-[acp] + NADPH + H+ ⇌ Octanoyl-ACP + NADP  (cytosol)
   Genes: cje:Cj1400c

22. Trans Oct-2-Enoyl-[Acp] Reductase, EC 1.3.1.9, 2.3.1.86
   NAD + Octanoyl-ACP ⇌ NADH + H+ + (2E)-Octenoyl-[acp]  (cytosol)
   Genes: cje:Cj1400c

23. Fatty-Acid Synthase, EC 2.3.1.85, 2.3.1.86, 4.2.1.58
   D-3-Hydroxyhexanoyl-[acp] ⇌ H2O + (2E)-Hexenoyl-[acp]  (cytosol)
   Genes: cjej:N564_00258

24. Enoyl-[Acyl-Carrier-Protein] Reductase (Nadph) (N-C6:0), EC 1.3.1.10, 1.3.1.39, 2.3.1.85
   (2E)-Hexenoyl-[acp] + NADPH + H+ ⇌ Hexanoyl-ACP + NADP  (cytosol)
   Genes: cje:Cj1400c

25. Trans Hex-2-Enoyl-[Acp]-Reductase, EC 1.3.1.9, 2.3.1.86
   NAD + Hexanoyl-ACP ⇌ NADH + H+ + (2E)-Hexenoyl-[acp]  (cytosol)
   Genes: cje:Cj1400c

26. Fatty-Acid Synthase, EC 2.3.1.85, 2.3.1.86, 4.2.1.58
   (R)-3-Hydroxydecanoyl-[acyl-carrier protein] ⇌ H2O + H+ + (2E)-Decenoyl-[acp]  (cytosol)
   Genes: cjej:N564_00258

27. 2enoyl-acp reductase (c10:0), EC 1.3.1.9, 2.3.1.86
   Decanoyl-ACP + NAD ⇌ (2E)-Decenoyl-[acp] + NADH + 2 H+  (cytosol)
   Genes: cje:Cj1400c

28. Enoyl-[Acyl-Carrier-Protein] Reductase (Nadph) (N-C10:0), EC 1.3.1.10, 2.3.1.85
   NADPH + 2 H+ + (2E)-Decenoyl-[acp] ⇌ NADP + Decanoyl-ACP  (cytosol)
   Genes: cje:Cj1400c

29. Crotonoyl-[Acyl-Carrier-Protein] Hydratase, EC 4.2.1.58
   (R)-3-Hydroxybutanoyl-[acyl-carrier protein] ⇌ H2O + But-2-enoyl-[acyl-carrier protein]  (cytosol)
   Genes: cjej:N564_00258

30. 2enoyl-acp reductase (c4:0), EC 1.3.1.9, 2.3.1.86
   Butyryl-ACP + NAD ⇌ But-2-enoyl-[acyl-carrier protein] + NADH + 2 H+  (cytosol)
   Genes: cje:Cj1400c

31. Enoyl-[Acyl-Carrier-Protein] Reductase (Nadph) (N-C4:0), EC 1.3.1.10
   NADPH + 2 H+ + But-2-enoyl-[acyl-carrier protein] ⇌ NADP + Butyryl-ACP  (cytosol)
   Genes: cje:Cj1400c

32. Fatty-Acid Synthase, EC 2.3.1.85, 2.3.1.86, 4.2.1.58
   D-3-Hydroxydodecanoyl-[acp] ⇌ H2O + (2E)-Dodecenoyl-[acp]  (cytosol)
   Genes: cjej:N564_00258

33. Trans Dodec-2-Enoyl-[Acp] Reductase, EC 1.3.1.9, 2.3.1.86
   NAD + Dodecanoyl-ACP ⇌ (2E)-Dodecenoyl-[acp] + NADH + 2 H+  (cytosol)
   Genes: cje:Cj1400c

34. Enoyl-[Acyl-Carrier-Protein] Reductase (Nadph) (N-C12:0), EC 1.3.1.10, 1.3.1.39, 2.3.1.85
   NADPH + 2 H+ + (2E)-Dodecenoyl-[acp] ⇌ NADP + Dodecanoyl-ACP  (cytosol)
   Genes: cje:Cj1400c

35. Fatty-Acid Synthase, EC 2.3.1.85, 2.3.1.86, 4.2.1.61
   2 H+ + R-3-hydroxypalmitoyl-acyl-carrierprotein- ⇌ H2O + (2E)-Hexadecenoyl-[acp]  (cytosol)
   Genes: cjej:N564_00258

36. Hexadecanoyl-[Acyl-Carrier Protein:Malonyl-Coa, EC 1.3.1.10, 2.3.1.85
   (2E)-Hexadecenoyl-[acp] + NADPH + H+ ⇌ hexadecanoyl-acp + NADP  (cytosol)
   Genes: cje:Cj1400c

37. 2enoyl-acp reductase (c16:0), EC 1.3.1.9, 2.3.1.86
   NAD + hexadecanoyl-acp ⇌ NADH + H+ + (2E)-Hexadecenoyl-[acp]  (cytosol)
   Genes: cje:Cj1400c

38. ACCOACr, EC 6.4.1.2
   ATP + Acetyl-CoA + H2CO3 → ADP + Phosphate + H+ + Malonyl-CoA  (cytosol)
   Genes: cje:Cj0443 or cje:Cj1290c or cje:Cj0127c or cje:Cj1291c

Genes: pmx:PERMA_1399, cje:Cj0435, cje:Cj1400c, cje:Cj0442, cjej:N564_00258, cje:Cj0443, cje:Cj1290c, cje:Cj0127c, cje:Cj1291c, cje:Cj0116

Subsystem: Fatty acid biosynthesis